AGORA2 Streptococcus pneumoniae GA44386: Cholesterol metabolism
Organism: Streptococcus pneumoniae GA44386
3 reactions and 2 genes.

- Dimethylallyl diphosphate + Isopentenyl diphosphate => Geranyl diphosphate + Diphosphate in the cytosol. Dimethylallyltranstransferase (EC 2.5.1.1), encoded by unknown gene and CN34_RS07475 and unknown genes.
- Geranyl diphosphate + Isopentenyl diphosphate => Farnesyl diphosphate + Diphosphate in the cytosol. Geranyltranstransferase (EC 2.5.1.10), encoded by unknown genes and CN34_RS07475.
- Farnesyl diphosphate + Isopentenyl diphosphate => Diphosphate + trans,trans,cis-Geranylgeranyl diphosphate in the cytosol. Farnesyltranstransferase (Trans, Trans, Cis-Geranylgeranyl Diphosphate-Generating) (EC 2.5.1.-), encoded by CN34_RS04770.

Genes: CN34_RS07475, CN34_RS04770